Model Exported from COBRA Toolbox (emilpaulitz/PCM): Reactions with no subsystem (part 2 of 2)
Organism: an organism or community that the file does not name
253 reactions and 426 genes.

137. trans-hexaprenyltranstransferase (R05612), EC 2.5.1.-
   [PR0101] Isopentenyl_diphosphate + all-trans-Hexaprenyl diphosphate => Diphosphate, Pyrophosphate + all-trans-Heptaprenyl diphosphate  (chloroplast)
   Genes: At4g36810 or At1g78510 or At3g14530 or At2g18620 or At3g29430 or At3g14550 or At1g22940 or At3g14510 or At3g32040
   Note: Imported from aragem model, gpr from Uniprot

138. (E)-heptaprenyl-diphosphate:isopentenyl-diphosphate heptaprenyltranstransferase (hepta2octaPP_h)
   [PR0101] Isopentenyl_diphosphate + all-trans-Heptaprenyl diphosphate => Diphosphate, Pyrophosphate + all-trans-Octaprenyl diphosphate  (chloroplast)
   Genes: At4g36810 or At1g78510 or At3g14530 or At2g18620 or At3g29430 or At3g14550 or At1g22940 or At3g14510 or At3g32040

139. (E)-octaprenyl-diphosphate:isopentenyl-diphosphate octaprenyltranstransferase (R07267), EC 2.5.1.-
   [PR0101] Isopentenyl_diphosphate + all-trans-Octaprenyl diphosphate => Diphosphate, Pyrophosphate + all-trans-Nonaprenyl diphosphate  (chloroplast)
   Genes: At4g36810 or At1g78510 or At3g14530 or At2g18620 or At3g29430 or At3g14550 or At1g22940 or At3g14510 or At3g32040
   Note: Imported from aragem model, gpr from Uniprot

140. geranyl-diphosphate:isopentenyl-diphosphate transtransferase (adding 7 isopentenyl units) (R09250), EC 2.5.1.84
   3 H+, proton + 7 [PR0101] Isopentenyl_diphosphate + Geranyl_diphosphate => 7 Diphosphate, Pyrophosphate + all-trans-Nonaprenyl diphosphate  (chloroplast)
   Genes: Os05g0582300 or Os12g0271700
   Note: Imported from aragem model, gpr from Uniprot

141. ATP:dTMP phosphotransferase (R02094), EC 2.7.4.12, 2.7.4.9
   Adenosine 5-triphosphate + H+, proton + dTMP => Adenosine 5-diphosphate + dTDP  (chloroplast)
   Note: Imported from aragem model, gpr from Uniprot

142. ATP:deoxyuridine 5'-phosphotransferase (R02099), EC 2.7.1.145, 2.7.1.21
   Adenosine 5-triphosphate + H+, proton + Deoxyuridine => Adenosine 5-diphosphate + dUMP  (chloroplast)
   Note: Imported from aragem model, gpr from Uniprot

143. 5,10-methylenetetrahydrofolate,NADPH:dUMP C-methyltransferase (R06613), EC 2.1.1.148
   NADPH + H+, proton + 5,10-Methylenetetrahydrofolate + dUMP => NADP+ + 5,6,7,8-Tetrahydrofolate + dTMP  (chloroplast)
   Genes: GRMZM2G003109_T01.CDS or GRMZM2G161337_T02.CDS or GRMZM2G161337_T01.CDS or GRMZM2G161337_T03.CDS or AC206201.3_FGT004.CDS
   Note: Evidence and GPR from Uniprot or BRENDA

144. acetaldehyde:NAD+ oxidoreductase (CoA-acetylating) (R00228), EC 1.2.1.10
   NAD+ + CoA + Acetaldehyde <=> NADH + [FA0705] CoA 2:0 [Acetyl coenzyme A] + H+, proton  (chloroplast)
   Note: Imported from aragem model, gpr from Uniprot

145. NADPH:oxidized-thioredoxin oxidoreductase (R02016), EC 1.8.1.9
   NADPH + H+, proton + Thioredoxin disulfide => NADP+ + Thioredoxin  (chloroplast)
   Genes: At2g41680

146. O3-acetyl-L-serine:thiosulfate 2-amino-2-carboxyethyltransferase (reducing, L-cysteine-forming); (R04859), EC 2.5.1.47
   O-Acetyl-L-serine + Thiosulfate + Thioredoxin <=> Acetate + 2 H+, proton + Sulfite + Cysteine + Thioredoxin disulfide  (chloroplast)
   Genes: At2g43750

147. R11227, EC 1.14.15.17
   O2, oxygen + 2 H+, proton + 2 Reduced ferredoxin + Pheophorbide a => H2O, water + 2 Oxidized ferredoxin + Epoxypheophorbide a  (chloroplast)
   Genes: At3g44880
   Note: Imported from aragem model, gpr from Uniprot

148. rxn03005 (R04326), EC 2.1.2.2
   H2O, water + 5,10-Methenyltetrahydrofolate + 5-phosphoribosylglycineamide => 2 H+, proton + 5,6,7,8-Tetrahydrofolate + 5-phosphoribosyl-formylglycinamide  (chloroplast)
   Genes: At1g31220
   Note: Imported from aragem model, gpr from Uniprot

149. ferredoxin:thioredoxin disulfide oxidoreductase (R09502), EC 1.8.7.2
   2 H+, proton + 2 Reduced ferredoxin + Thioredoxin disulfide => 2 Oxidized ferredoxin + Thioredoxin  (chloroplast)
   Genes: At2g04700

150. 2'-deoxyuridine 5'-diphosphate:oxidized-thioredoxin 2'-oxidoreductase (R02018), EC 1.17.4.1
   Uridine diphosphate + Thioredoxin => H2O, water + dUDP + Thioredoxin disulfide  (chloroplast)
   Note: Evidence and GPR from Uniprot or BRENDA

151. sucrose alpha-glucohydrolase (R00802), EC 3.2.1.20, 3.2.1.26, 3.2.1.48
   H2O, water + Sucrose => alpha-D-Glucose + D-Fructose  (chloroplast)
   Genes: At5g22510
   Note: Imported from aragem model, gpr from Uniprot

152. (S)-malate hydro-lyase (fumarate-forming) (R01082), EC 4.2.1.2
   Malate <=> H2O, water + Fumarate  (chloroplast)
   Genes: A0A178U603
   Note: Imported from aragem model, gpr from Uniprot

153. sulfite:oxygen oxidoreductase (R00533), EC 1.8.3.1
   H2O, water + O2, oxygen + Sulfite => Hydrogen peroxide + Sulfate  (chloroplast)
   Note: Imported from aragem model, gpr from Uniprot

154. rxn01375 (R01885), EC 3.6.1.21
   H2O, water + ADP-ribose => Adenosine 5-monophosphate + 2 H+, proton + alpha-D-Ribose 1-phosphate  (chloroplast)
   Genes: At4g11980
   Note: Imported from aragem model, gpr from Uniprot

155. magnesium-protoporphyrin-IX 13-monomethyl ester,NADPH:oxygen oxidoreductase (hydroxylating) (R10068), EC 1.14.13.81
   3 NADPH + 3 O2, oxygen + 2 H+, proton + Magnesium protoporphyrin monomethyl ester => 5 H2O, water + 3 NADP+ + Divinylprotochlorophyllide  (chloroplast)
   Genes: At3g56940
   Note: Imported from aragem model, gpr from Uniprot

156. cyanoglycoside glucohydrolase (R04949), EC 3.2.1.21
   H2O, water + Cyanoglycoside => Glucose + Cyanohydrin  (chloroplast)
   Genes: Q41761 or P49235
   Note: Imported from aragem model, gpr from Uniprot

157. UDPglucose:(S)-4-hydroxymandelonitrile beta-D-glucosyltransferase (R04948), EC 2.4.1.178, 2.4.1.63, 2.4.1.85
   UDP-Glucose + Cyanohydrin => Uridine diphosphate + H+, proton + Cyanoglycoside  (chloroplast)
   Note: Imported from aragem model, gpr from Uniprot

158. 9alpha-copalyl-diphosphate lyase (decyclizing) (R06312), EC 5.5.1.14
   3 H+, proton + Geranylgeranyl_diphosphate => 9alpha-Copalyl diphosphate  (chloroplast)
   Genes: Os04g0178300
   Note: Imported from aragem model, gpr from Uniprot

159. 9alpha-copalyl-diphosphate diphosphate-lyase (9beta-pimara-7,15-diene-forming) (R09117), EC 4.2.3.35
   9alpha-Copalyl diphosphate => Diphosphate, Pyrophosphate + 3 H+, proton + 9beta-Pimara-7,15-diene  (chloroplast)
   Genes: Os04g0179700
   Note: Imported from aragem model, gpr from Uniprot

160. ent-copalyl-diphosphate lyase (R02068), EC 5.5.1.13
   3 H+, proton + Geranylgeranyl_diphosphate => ent-Copalyl diphosphate  (chloroplast)
   Genes: At4g02780
   Note: Imported from aragem model, gpr from Uniprot

161. ent-copalyl-diphosphate diphosphate-lyase [ent-sandaracopimara-8(14),15-diene-forming] (R09120), EC 4.2.3.29
   ent-Copalyl diphosphate => Diphosphate, Pyrophosphate + 3 H+, proton + (+)-Sandaracopimaradiene  (chloroplast)
   Genes: Os12g0491800
   Note: Imported from aragem model, gpr from Uniprot

162. GDP-L-fucose:NADP+ 4-oxidoreductase (3,5-epimerizing) (R05692), EC 1.1.1.271
   NADPH + H+, proton + GDP-4-dehydro-6-deoxy-D-mannose => NADP+ + GDP-L-fucose  (chloroplast)
   Genes: A0A7G2DUG9
   Note: Imported from aragem model, gpr from Uniprot

163. GTP:alpha-D-mannose-1-phosphate guanylyltransferase (R00885), EC 2.7.7.13
   Guanosine triphosphate + H+, proton + D-Mannose 1-phosphate => Diphosphate, Pyrophosphate + GDP-mannose  (chloroplast)
   Note: Imported from aragem model, gpr from Uniprot

164. GDP-alpha-D-mannose 4,6-hydro-lyase (GDP-4-dehydro-alpha-D-rhamnose-forming); (R00888), EC 4.2.1.47
   GDP-mannose => H2O, water + GDP-4-dehydro-6-deoxy-D-mannose  (chloroplast)
   Genes: Potri.005G116200 or Potri.007G013900 or At5g66280
   Note: Evidence and GPR from Uniprot or BRENDA

165. geranyl-diphosphate diphosphate-lyase [(3S)-linalool-forming] (R07631), EC 4.2.3.25
   H2O, water + Geranyl_diphosphate => Diphosphate, Pyrophosphate + (+)-Linalool  (chloroplast)
   Genes: At1g61680
   Note: Evidence and GPR from Uniprot or BRENDA

166. 2-iminopropanoate aminohydrolase (R11099), EC 3.5.99.10, 4.1.99.1, 4.1.99.2, 4.3.1.17
   H2O, water + 2-Iminopropanoate => Ammonia + Pyruvate  (chloroplast)
   Genes: P25306
   Note: Evidence and GPR from Uniprot or BRENDA

167. pyruvaldehyde:NAD+ oxidoreductase; (R00203), EC 1.2.1.22, 1.2.1.23
   H2O, water + NAD+ + Methylglyoxal => NADH + Pyruvate + 2 H+, proton  (chloroplast)
   Genes: GRMZM2G060800_T02.CDS or GRMZM2G060800_T01.CDS
   Note: Evidence and GPR from Uniprot or BRENDA

168. NADH:quinone oxidoreductase (R07358), EC 1.6.5.2, 1.6.5.9
   NADH + H+, proton + Quinone => NAD+ + Hydroquinone  (chloroplast)
   Note: Evidence and GPR from Uniprot or BRENDA

169. Alternative NAD(P)H-ubiquinone oxidoreductase (AOX4_quin_h)
   O2, oxygen + 2 Hydroquinone => 2 H2O, water + 2 Quinone  (chloroplast)
   Genes: At4g22260

170. 2-oxopropanal:NADP+ oxidoreductase (R00205), EC 1.2.1.49
   H2O, water + NADP+ + Methylglyoxal => NADPH + Pyruvate + 2 H+, proton  (chloroplast)
   Genes: GRMZM2G060800_T02.CDS or GRMZM2G060800_T01.CDS
   Note: Evidence and GPR from Uniprot or BRENDA

171. NADPH:quinone oxidoreductase (R07359), EC 1.6.5.10, 1.6.5.2
   NADPH + H+, proton + Quinone => NADP+ + Hydroquinone  (chloroplast)
   Note: Evidence and GPR from Uniprot or BRENDA

172. dimethylallyl-diphosphate:isopentenyl-diphosphate dimethylallylcistransferase (R01659), EC 2.5.1.142, 2.5.1.28, 2.5.1.92
   3 H+, proton + [PR0101] Isopentenyl_diphosphate + Dimethylallyl_diphosphate => Diphosphate, Pyrophosphate + Neryl diphosphate  (chloroplast)
   Genes: C1K5M2
   Note: Evidence and GPR from Uniprot or BRENDA

173. 2'-deoxyguanosine 5'-diphosphate:oxidized-thioredoxin 2'-oxidoreductase (R02019), EC 1.17.4.1
   Guanosine diphosphate + 3 H+, proton + Thioredoxin => H2O, water + dGDP + Thioredoxin disulfide  (chloroplast)
   Note: Evidence and GPR from Uniprot or BRENDA

174. cytidine-5'-monophosphate phosphohydrolase (R00511), EC 3.1.3.5, 3.1.3.91
   H2O, water + Cytidine 5-monophosphate => Orthophosphate + Cytidine  (chloroplast)
   Genes: GRMZM2G044819_T01.CDS or GRMZM2G044819_T02.CDS or GRMZM2G044819_T03.CDS
   Note: Evidence and GPR from Uniprot or BRENDA

175. ATP:cytidine 5'-phosphotransferase (R00513), EC 2.7.1.213, 2.7.1.48
   Adenosine 5-triphosphate + Cytidine => Adenosine 5-diphosphate + Cytidine 5-monophosphate + H+, proton  (chloroplast)
   Genes: At3g27190 or At5g40870
   Note: Imported from aragem model, gpr from Uniprot

176. 2'-deoxycytidine diphosphate:oxidized-thioredoxin 2'-oxidoreductase (R02024), EC 1.17.4.1
   3 H+, proton + CDP + Thioredoxin => H2O, water + dCDP + Thioredoxin disulfide  (chloroplast)
   Note: Evidence and GPR from Uniprot or BRENDA

177. uridine 5'-monophosphate phosphohydrolase (R00963), EC 3.1.3.5
   H2O, water + Uridine 5-phosphate => Orthophosphate + Uridine  (chloroplast)
   Genes: GRMZM2G044819_T01.CDS or GRMZM2G044819_T02.CDS or GRMZM2G044819_T03.CDS
   Note: Evidence and GPR from Uniprot or BRENDA

178. ATP:uridine 5'-phosphotransferase (R00964), EC 2.7.1.213, 2.7.1.48
   Adenosine 5-triphosphate + Uridine => Adenosine 5-diphosphate + H+, proton + Uridine 5-phosphate  (chloroplast)
   Genes: At3g27190 or At5g40870
   Note: Imported from aragem model, gpr from Uniprot

179. D-mannose 6-phosphate 1,6-phosphomutase (R01818), EC 5.4.2.8
   2 H+, proton + D-Mannose 6-phosphate <=> D-Mannose 1-phosphate  (chloroplast)
   Genes: GRMZM2G067908_T02.CDS or GRMZM2G069676_T02.CDS or GRMZM2G067908_T01.CDS or GRMZM2G069676_T03.CDS or GRMZM2G069676_T01.CDS
   Note: Evidence and GPR from Uniprot or BRENDA

180. GDP:D-mannose-1-phosphate guanylyltransferase (R00883), EC 2.7.7.22
   Guanosine diphosphate + H+, proton + D-Mannose 1-phosphate => Orthophosphate + GDP-mannose  (chloroplast)
   Genes: Potri.008G060100 or Potri.010G198800 or Potri.008G006700 or Potri.006G090300 or Potri.001G355600 or Potri.011G087200 or Potri.017G126100
   Note: Evidence and GPR from Uniprot or BRENDA

181. (2E,6E)-farnesyl-diphosphate:isopentenyl-diphosphate farnesyltranstransferase (adding 3 isopentenyl units) (R09245), EC 2.5.1.83
   3 H+, proton + 3 [PR0101] Isopentenyl_diphosphate + [PR010301] trans_trans-Farnesyl_diphosphate => 3 Diphosphate, Pyrophosphate + all-trans-Hexaprenyl diphosphate  (chloroplast)
   Genes: GRMZM2G112728_T05.CDS or GRMZM2G163809_T05.CDS or GRMZM2G112728_T03.CDS or GRMZM2G115077_T01.CDS or GRMZM2G112728_T01.CDS or GRMZM2G163809_T03.CDS or GRMZM2G163809_T06.CDS or GRMZM2G112728_T06.CDS or GRMZM2G112728_T04.CDS or GRMZM2G163809_T04.CDS or GRMZM2G112728_T02.CDS or GRMZM2G163809_T01.CDS or GRMZM2G163809_T02.CDS
   Note: Evidence and GPR from Uniprot or BRENDA

182. (2E,6E)-farnesyl-diphosphate:isopentenyl-diphosphate farnesyltranstransferase (adding 4 isopentenyl units) (R09247), EC 2.5.1.30
   3 H+, proton + 4 [PR0101] Isopentenyl_diphosphate + [PR010301] trans_trans-Farnesyl_diphosphate => 4 Diphosphate, Pyrophosphate + all-trans-Heptaprenyl diphosphate  (chloroplast)
   Genes: GRMZM2G112728_T05.CDS or GRMZM2G163809_T05.CDS or GRMZM2G112728_T03.CDS or GRMZM2G115077_T01.CDS or GRMZM2G112728_T01.CDS or GRMZM2G163809_T03.CDS or GRMZM2G163809_T06.CDS or GRMZM2G112728_T06.CDS or GRMZM2G112728_T04.CDS or GRMZM2G163809_T04.CDS or GRMZM2G112728_T02.CDS or GRMZM2G163809_T01.CDS or GRMZM2G163809_T02.CDS
   Note: Evidence and GPR from Uniprot or BRENDA

183. (2E,6E)-farnesyl-diphosphate:isopentenyl-diphosphate farnesyltranstransferase (adding 5 isopentenyl units) (R09248), EC 2.5.1.90
   3 H+, proton + 5 [PR0101] Isopentenyl_diphosphate + [PR010301] trans_trans-Farnesyl_diphosphate => 5 Diphosphate, Pyrophosphate + all-trans-Octaprenyl diphosphate  (chloroplast)
   Genes: GRMZM2G112728_T05.CDS or GRMZM2G163809_T05.CDS or GRMZM2G112728_T03.CDS or GRMZM2G115077_T01.CDS or GRMZM2G112728_T01.CDS or GRMZM2G163809_T03.CDS or GRMZM2G163809_T06.CDS or GRMZM2G112728_T06.CDS or GRMZM2G112728_T04.CDS or GRMZM2G163809_T04.CDS or GRMZM2G112728_T02.CDS or GRMZM2G163809_T01.CDS or GRMZM2G163809_T02.CDS
   Note: Evidence and GPR from Uniprot or BRENDA

184. geranylgeranyl-diphosphate:isopentenyl-diphosphate transferase (adding 2 isopentenyl units) (R09246), EC 2.5.1.82
   3 H+, proton + 2 [PR0101] Isopentenyl_diphosphate + Geranylgeranyl_diphosphate => 2 Diphosphate, Pyrophosphate + all-trans-Hexaprenyl diphosphate  (chloroplast)
   Genes: GRMZM2G112728_T05.CDS or GRMZM2G163809_T05.CDS or GRMZM2G112728_T03.CDS or GRMZM2G115077_T01.CDS or GRMZM2G112728_T01.CDS or GRMZM2G163809_T03.CDS or GRMZM2G163809_T06.CDS or GRMZM2G112728_T06.CDS or GRMZM2G112728_T04.CDS or GRMZM2G163809_T04.CDS or GRMZM2G112728_T02.CDS or GRMZM2G163809_T01.CDS or GRMZM2G163809_T02.CDS
   Note: Evidence and GPR from Uniprot or BRENDA

185. dUTP nucleotidohydrolase (R02100), EC 3.6.1.23
   H2O, water + H+, proton + dUTP => Diphosphate, Pyrophosphate + dUMP  (chloroplast)
   Genes: unknown gene
   Note: Evidence and GPR from Uniprot or BRENDA

186. L-glutamine:phenylpyruvate aminotransferase (R01375), EC 2.6.1.64
   Glutamine + H+, proton + Phenylpyruvate <=> Phenylalanine + 2-Oxoglutaramate  (chloroplast)
   Genes: unknown gene
   Note: Evidence and GPR from Uniprot or BRENDA

187. ATP:1D-myo-inositol 3-phosphotransferase; (R07279), EC 2.7.1.64
   Adenosine 5-triphosphate + H+, proton + myo-Inositol => Adenosine 5-diphosphate + 1D-myo-Inositol 3-phosphate  (chloroplast)
   Genes: unknown gene
   Note: Evidence and GPR from Uniprot or BRENDA

188. 3-ureidopropanoate amidohydrolase (R00905), EC 3.5.1.6
   H2O, water + H+, proton + 3-Ureidopropionate => CO2, carbon dioxide + Ammonia + beta-Alanine  (chloroplast)
   Genes: unknown gene
   Note: Evidence and GPR from Uniprot or BRENDA

189. cytidine aminohydrolase (R01878), EC 3.5.4.5
   H2O, water + H+, proton + Cytidine => Ammonia + Uridine  (chloroplast)
   Genes: Potri.006G150600 or Potri.018G066400
   Note: Evidence and GPR from Uniprot or BRENDA

190. GTP:uridine 5'-phosphotransferase (R00968), EC 2.7.1.48
   Guanosine triphosphate + Uridine => Guanosine diphosphate + H+, proton + Uridine 5-phosphate  (chloroplast)
   Genes: At3g27190 or At5g40870
   Note: Imported from aragem model, gpr from Uniprot

191. UTP:formate 2'-oxidoreductase (R11635), EC 1.1.98.6
   Formate + Uridine triphosphate + H+, proton => H2O, water + CO2, carbon dioxide + dUTP  (chloroplast)
   Note: Evidence and GPR from Uniprot or BRENDA

192. guanosine 5'-monophosphate phosphohydrolase (R01227), EC 3.1.3.5
   H2O, water + GMP => Orthophosphate + 2 H+, proton + Guanosine  (chloroplast)
   Genes: GRMZM2G044819_T01.CDS or GRMZM2G044819_T02.CDS or GRMZM2G044819_T03.CDS
   Note: Evidence and GPR from Uniprot or BRENDA

193. ATP:pseudouridine 5'-phosphotransferase (R03315), EC 2.7.1.83
   Adenosine 5-triphosphate + H+, proton + Pseudouridine => Adenosine 5-diphosphate + Pseudouridine 5'-phosphate  (chloroplast)
   Genes: Potri.004G151600 or Potri.004G152100
   Note: Evidence and GPR from Uniprot or BRENDA

194. uracil hydro-lyase (adding D-ribose 5-phosphate;pseudouridine-5'-phosphate-forming) (R01055), EC 4.2.1.70
   2 H+, proton + Uracil + D-Ribose 5-phosphate <=> H2O, water + Pseudouridine 5'-phosphate  (chloroplast)
   Genes: Potri.013G154200 or Potri.009G048600 or Potri.002G014366 or Potri.005G199300 or Potri.002G014432 or Potri.005G247000 or Potri.001G254001
   Note: Evidence and GPR from Uniprot or BRENDA

195. dUTP nucleotidohydrolase (R02330), EC 3.6.1.39
   H2O, water + dUTP => Orthophosphate + H+, proton + dUDP  (chloroplast)
   Genes: GRMZM2G175867_T02.CDS or GRMZM2G127230_T02.CDS or GRMZM2G110408_T01.CDS or GRMZM2G162529_T01.CDS or GRMZM2G460396_T01.CDS or GRMZM2G373175_T01.CDS or GRMZM5G866100_T01.CDS or GRMZM2G116634_T01.CDS or GRMZM2G448389_T01.CDS or GRMZM2G113093_T02.CDS or GRMZM2G035338_T02.CDS or GRMZM2G432390_T01.CDS or GRMZM2G113093_T01.CDS or GRMZM2G320325_T02.CDS or GRMZM2G162800_T01.CDS or GRMZM2G163193_T01.CDS or GRMZM2G163193_T04.CDS or GRMZM2G126361_T01.CDS or GRMZM2G373175_T02.CDS or GRMZM2G162800_T02.CDS or GRMZM2G419806_T02.CDS or GRMZM2G142383_T01.CDS or GRMZM2G111511_T01.CDS or GRMZM2G111511_T02.CDS or GRMZM2G069422_T01.CDS or GRMZM2G111511_T03.CDS or GRMZM2G156158_T01.CDS or GRMZM2G320325_T01.CDS or GRMZM2G164649_T03.CDS or GRMZM2G062854_T01.CDS or GRMZM2G320325_T03.CDS or GRMZM2G162968_T01.CDS or GRMZM2G016602_T03.CDS or GRMZM2G087598_T02.CDS or GRMZM2G043453_T02.CDS or GRMZM2G016602_T02.CDS or GRMZM2G389118_T01.CDS or GRMZM2G387383_T01.CDS or GRMZM2G156158_T02.CDS or GRMZM2G175867_T01.CDS or GRMZM5G868168_T03.CDS or GRMZM2G177070_T01.CDS or GRMZM2G113056_T02.CDS or GRMZM2G069422_T02.CDS or GRMZM2G130121_T01.CDS or GRMZM2G072865_T06.CDS or GRMZM2G448142_T01.CDS or GRMZM2G072865_T02.CDS or GRMZM2G385622_T01.CDS or GRMZM2G158024_T02.CDS or GRMZM2G463280_T01.CDS or GRMZM2G156158_T03.CDS or GRMZM2G127230_T01.CDS or GRMZM2G111511_T04.CDS or GRMZM2G463280_T02.CDS or GRMZM2G074103_T02.CDS or GRMZM2G149567_T02.CDS or GRMZM2G058954_T01.CDS or GRMZM5G868168_T01.CDS or GRMZM2G142383_T02.CDS or GRMZM2G074103_T01.CDS or GRMZM2G003984_T01.CDS or GRMZM2G164649_T04.CDS or GRMZM2G351125_T01.CDS or GRMZM2G072865_T04.CDS or GRMZM2G164649_T02.CDS or GRMZM2G009443_T01.CDS or GRMZM2G156069_T01.CDS or GRMZM2G074103_T03.CDS or GRMZM2G074103_T04.CDS or GRMZM2G123922_T01.CDS or GRMZM2G172230_T01.CDS or GRMZM2G158024_T01.CDS or GRMZM2G001084_T01.CDS or GRMZM2G111511_T05.CDS or GRMZM2G016602_T01.CDS or GRMZM2G163193_T02.CDS or GRMZM2G128434_T01.CDS or GRMZM2G448142_T03.CDS or GRMZM2G113056_T01.CDS or GRMZM2G119345_T02.CDS or GRMZM2G164649_T01.CDS or GRMZM2G004040_T01.CDS or GRMZM2G072865_T01.CDS or GRMZM2G162529_T02.CDS or GRMZM2G087598_T03.CDS or GRMZM2G419806_T03.CDS or GRMZM2G126361_T02.CDS or GRMZM2G110408_T02.CDS or GRMZM2G164835_T01.CDS or GRMZM2G072865_T03.CDS or GRMZM2G399212_T01.CDS or GRMZM2G110408_T03.CDS or GRMZM5G868168_T04.CDS or GRMZM2G035338_T01.CDS or GRMZM2G026024_T01.CDS or GRMZM2G048836_T01.CDS or GRMZM2G016602_T04.CDS or GRMZM2G011319_T01.CDS or GRMZM2G348956_T01.CDS or GRMZM2G147819_T01.CDS or GRMZM2G126361_T03.CDS or GRMZM2G444034_T01.CDS or GRMZM2G077361_T01.CDS or GRMZM5G868168_T02.CDS or GRMZM2G162800_T03.CDS or GRMZM2G448142_T02.CDS or GRMZM2G149567_T01.CDS or GRMZM2G419806_T01.CDS or GRMZM2G163193_T03.CDS or GRMZM2G119345_T01.CDS or GRMZM2G011319_T02.CDS or GRMZM2G302233_T01.CDS or GRMZM2G162282_T01.CDS or GRMZM5G808402_T01.CDS or GRMZM2G105570_T01.CDS or GRMZM2G116634_T02.CDS or GRMZM2G072865_T05.CDS or GRMZM2G043453_T01.CDS or GRMZM2G087598_T01.CDS or GRMZM2G026024_T02.CDS
   Note: Evidence and GPR from Uniprot or BRENDA

196. ATP:guanosine 5'-phosphotransferase (R01228), EC 2.7.1.73
   Adenosine 5-triphosphate + H+, proton + Guanosine => Adenosine 5-diphosphate + GMP  (chloroplast)
   Note: Evidence and GPR from Uniprot or BRENDA

197. deoxycytidine aminohydrolase (R02485), EC 3.5.4.5
   H2O, water + H+, proton + Deoxycytidine => Ammonia + Deoxyuridine  (chloroplast)
   Genes: Potri.006G150600 or Potri.018G066400
   Note: Evidence and GPR from Uniprot or BRENDA

198. L-cysteine hydrogen-sulfide-lyase (adding HCN) (R03524), EC 4.4.1.9
   Cysteine + Hydrogen cyanide <=> H+, proton + Hydrosulfide + 3-Cyano-L-alanine  (chloroplast)
   Genes: Potri.002G160800 or Potri.014G086300
   Note: Evidence and GPR from Uniprot or BRENDA

199. dCMP aminohydrolase (R01663), EC 3.5.4.12
   H2O, water + H+, proton + dCMP => Ammonia + dUMP  (chloroplast)
   Genes: Potri.012G097800 or Potri.015G096400
   Note: Evidence and GPR from Uniprot or BRENDA

200. malonyl-CoA carboxy-lyase (acetyl-CoA-forming) (R00233), EC 4.1.1.9
   H+, proton + [FA0705] CoA 3:1;O2 [Malonyl-Coenzyme A] => CO2, carbon dioxide + [FA0705] CoA 2:0 [Acetyl coenzyme A]  (chloroplast)
   Genes: Potri.004G005500 or Potri.011G010400
   Note: Evidence and GPR from Uniprot or BRENDA

201. FADH2:NAD+ oxidoreductase (R09748), EC 1.5.1.36, 1.5.1.37, 1.5.1.45
   NAD+ + FADH2 <=> NADH + H+, proton + FAD; Flavin adenine dinucleotide  (chloroplast)
   Genes: unknown gene
   Note: Added for modeling purpose. Some way of activating FAD must be present

202. spontaneous NADH damaging; MNXR117736 (NADH_dmg_h)
   H2O, water + NADH + 2 H+, proton => (6S)-6beta-Hydroxy-1,4,5,6-tetrahydronicotinamide-adenine dinucleotide  (chloroplast)

203. guanosine 3'-diphosphate 5'-triphosphate 5'-phosphohydrolase (R03409), EC 3.6.1.11, 3.6.1.40
   H2O, water + Guanosine 3'-diphosphate 5'-triphosphate <=> Orthophosphate + H+, proton + Guanosine 3',5'-bis(diphosphate)  (chloroplast)
   Note: GPR unknown but connects pppGpp and ppGpp, and for both there is evidence in the chloroplast

204. L-asparagine hydro-lyase (3-cyanoalanine-forming) (R01267), EC 3.5.5.4, 4.2.1.65
   H2O, water + 3-Cyano-L-alanine => L-Asparagine  (chloroplast)
   Genes: Potri.004G199600 or Potri.006G207700 or Potri.009G161001 or Potri.016G074200
   Note: Evidence and GPR from Uniprot or BRENDA

205. D-alanine:oxygen oxidoreductase (deaminating) (R05861), EC 1.4.3.19, 1.4.3.3
   H2O, water + O2, oxygen + D-Alanine => Ammonia + Pyruvate + Hydrogen peroxide  (chloroplast)
   Genes: GRMZM2G025977_T02.CDS or GRMZM2G025977_T03.CDS or GRMZM2G025977_T01.CDS
   Note: Evidence and GPR from Uniprot or BRENDA

206. 5,6-dihydrouracil amidohydrolase (R02269), EC 3.5.2.2
   H2O, water + 5,6-Dihydrouracil <=> 3-Ureidopropionate  (chloroplast)
   Genes: unknown gene
   Note: Evidence and GPR from Uniprot or BRENDA

207. dCTP aminohydrolase (R02325), EC 3.5.4.13
   H2O, water + dCTP => Ammonia + 3 H+, proton + dUTP  (chloroplast)
   Note: Evidence and GPR from Uniprot or BRENDA

208. spontaneous NADPH damaging; MNXR159750 (NADPH_dmg_h)
   H2O, water + NADPH => (6S)-6beta-Hydroxy-1,4,5,6-tetrahydronicotinamide-adenine dinucleotide phosphate  (chloroplast)

209. ATP:GDP phosphotransferase (R00330), EC 2.7.4.6
   Adenosine 5-triphosphate + Guanosine diphosphate => Adenosine 5-diphosphate + Guanosine triphosphate  (chloroplast)
   Genes: ATBla_1_5G61990

210. ATP:GTP 3'-diphosphotransferase (R00429), EC 2.7.6.5
   Adenosine 5-triphosphate + Guanosine triphosphate => Adenosine 5-monophosphate + Guanosine 3'-diphosphate 5'-triphosphate  (chloroplast)
   Genes: At1g54130 or At3g17470 or At3g14050 or At4g02260
   Note: Imported from aragem model, gpr from Uniprot

211. GTP:cytidine 5'-phosphotransferase (R00517), EC 2.7.1.48
   Guanosine triphosphate + Cytidine => Guanosine diphosphate + Cytidine 5-monophosphate + H+, proton  (chloroplast)
   Genes: At3g27190 or At5g40870
   Note: Imported from aragem model, gpr from Uniprot

212. succinate:quinone oxidoreductase (R02164), EC 1.3.5.1
   Quinone + Succinate => 2 H+, proton + Fumarate + Hydroquinone  (chloroplast)
   Note: Imported from aragem model, gpr from Uniprot

213. ent-copalyl-diphosphate diphosphate-lyase (cyclizing, ent-isokaurene-forming) (R09903), EC 4.2.3.103
   ent-Copalyl diphosphate => Diphosphate, Pyrophosphate + 3 H+, proton + ent-Isokaurene  (chloroplast)
   Genes: Pp1s130_5V6.1
   Note: Imported from aragem model, gpr from Uniprot

214. ent-copalyl-diphosphate diphosphate-lyase (R05092), EC 4.2.3.19
   ent-Copalyl diphosphate => Diphosphate, Pyrophosphate + 3 H+, proton + ent-Kaurene  (chloroplast)
   Genes: At1g79460
   Note: Imported from aragem model, gpr from Uniprot

215. xanthosine-5'-phosphate:ammonia ligase (AMP-forming) (R01230), EC 6.3.5.2
   Adenosine 5-triphosphate + Ammonia + Xanthosine 5'-phosphate => Diphosphate, Pyrophosphate + Adenosine 5-monophosphate + 2 H+, proton + GMP  (chloroplast)
   Note: Evidence and GPR from Uniprot or BRENDA

216. dimethylallyl-diphosphate diphosphate-lyase (isoprene-forming) (R08199), EC 4.2.3.27
   Dimethylallyl_diphosphate => Diphosphate, Pyrophosphate + Isoprene  (chloroplast)
   Genes: Q50L36
   Note: Evidence and GPR from Uniprot or BRENDA

217. (2E,6E)-farnesyl diphosphate synthase (FPPS_h), EC 2.5.1.10
   [PR0101] Isopentenyl_diphosphate + Geranyl_diphosphate => Diphosphate, Pyrophosphate + [PR010301] trans_trans-Farnesyl_diphosphate  (chloroplast)
   Genes: ATBla_1_3G23590 or ATBla_1_3G23620 or ATBla_1_3G38310 or ATBla_1_3G23590 or ATBla_1_3G23620 or ATBla_1_3G38310 or (ATBla_1_4G45340 and (ATBla_1_2G18760 or ATBla_1_4G43670))

218. Chorismate pyruvatemutase (R01715), EC 5.4.99.5
   Chorismate <=> Prephenate  (chloroplast)
   Genes: ATBla_1_3G38100

219. geranyl-diphosphate diphosphate-lyase [cyclizing; (4S)-limonene-forming] (R02013), EC 4.2.3.16
   Geranyl_diphosphate => Diphosphate, Pyrophosphate + (S)-Limonene  (chloroplast)
   Genes: A0A1D6LTV0
   Note: Imported from aragem model, gpr from Uniprot

220. geranylgeranyl-diphosphate:geranylgeranyl-diphosphate geranylgeranyltransferase (R07916), EC 2.5.1.32
   2 Geranylgeranyl_diphosphate => 2 Diphosphate, Pyrophosphate + all-trans-Phytoene  (chloroplast)
   Genes: At5g17230
   Note: Imported from aragem model, gpr from Uniprot

221. phosphoenolpyruvate:3-phosphoshikimate 5-O-(1-carboxyvinyl)-transferase (R03460), EC 2.5.1.19
   Phosphoenolpyruvate + Shikimate 3-phosphate <=> Orthophosphate + 5-Enolpyruvyl-shikimate-3-phosphate  (chloroplast)
   Genes: ATBla_1_1G44630 or ATBla_1_2G44530

222. 5-O-(1-Carboxyvinyl)-3-phosphoshikimate phosphate-lyase (chorismate-forming) (R01714), EC 4.2.3.5
   5-Enolpyruvyl-shikimate-3-phosphate => Orthophosphate + Chorismate  (chloroplast)
   Genes: ATBla_1_1G44620

223. CDP-ME_kinase (CDPMEK_h), EC 2.7.1.148
   Adenosine 5-triphosphate + 4-Cytidine_5-diphospho-2-C-methyl-D-erythritol => Adenosine 5-diphosphate + H+, proton + 2-Phospho-4-cytidine_5-diphospho-2-C-methyl-D-erythritol  (chloroplast)
   Genes: ATBla_1_2G26380

224. 2-Phospho-4-(cytidine 5'-diphospho)-2-C-methyl-D-erythritol CMP-lyase (cyclizing) (R05637), EC 4.6.1.12
   2-Phospho-4-cytidine_5-diphospho-2-C-methyl-D-erythritol => Cytidine 5-monophosphate + 2-C-Methyl-D-erythritol 2 4-cyclodiphosphate  (chloroplast)
   Genes: ATBla_1_1G56700

225. ATP:dADP phosphotransferase (R01137), EC 2.7.4.6
   Adenosine 5-triphosphate + dADP => Adenosine 5-diphosphate + dATP  (chloroplast)
   Genes: ATBla_1_5G61990

226. Ribokinase (RibK_h), EC 2.7.1.15
   Adenosine 5-triphosphate + D-Ribose => Adenosine 5-diphosphate + H+, proton + D-Ribose 5-phosphate  (chloroplast)
   Genes: ATBla_1_1G25900

227. Ru5P kinase (Ru5PK_h), EC 2.7.1.19
   Adenosine 5-triphosphate + Ribulose 5-phosphate => Adenosine 5-diphosphate + H+, proton + Ribulose 1,5-bisphosphate  (chloroplast)
   Genes: ATBla_1_1G38600

228. formate:N1-(5-phospho-beta-D-ribosyl)glycinamide ligase (ADP-forming) (R06974), EC 6.3.1.21
   Adenosine 5-triphosphate + Formate + 5-phosphoribosylglycineamide => Adenosine 5-diphosphate + Orthophosphate + H+, proton + 5-phosphoribosyl-formylglycinamide  (chloroplast)
   Genes: GRMZM2G155626_T01.CDS
   Note: Evidence and GPR from Uniprot or BRENDA

229. L-arogenate:NADP+ oxidoreductase (R00733), EC 1.3.1.78
   NADP+ + Arogenate => NADPH + CO2, carbon dioxide + L-Tyrosine  (chloroplast)
   Genes: ATBla_1_1G24490

230. D-glucose-6-phosphate:NADP+ 1-oxidoreductase (R00835), EC 1.1.1.49
   NADP+ + D-Glucose 6-phosphate => NADPH + 3 H+, proton + Glucono-delta-lactone-6-phosphate  (chloroplast)
   Genes: ATBla_1_1G18270 or ATBla_1_1G32530 or ATBla_1_5G21040 or ATBla_1_5G36060

231. 5,10-methylenetetrahydrofolate:NADP+ oxidoreductase (R01220), EC 1.5.1.5
   NADP+ + 5,10-Methylenetetrahydrofolate <=> NADPH + 5,10-Methenyltetrahydrofolate  (chloroplast)
   Genes: ATBla_1_4G10640

232. 1-(5'-phosphoribosyl)-5-amino-4-(N-succinocarboxamide)-imidazole AMP-lyase (R04559), EC 4.3.2.2
   (2S)-2-[5-amino-1-(5-O-phosphonato-beta-D-ribosyl)imidazole-4-carboxamido]succinate => Fumarate + 5-amino-1-(5-phospho-D-ribosyl)imidazole-4-carboxamide  (chloroplast)
   Genes: ATBla_1_1G41400 or ATBla_1_4G25630

233. violaxanthin-neoxanthin isomerase (epoxide-opening) (R06948), EC 5.3.99.9
   Violaxanthin <=> neoxanthin  (chloroplast)

234. rxn04758 (R06949), EC 1.14.15.24
   neoxanthin <=> 9'-cis-Neoxanthin  (chloroplast)
   Genes: ATBla_1_4G32560 or ATBla_1_5G51340

235. 9'-cis-Neoxanthin:9-cis-epoxycarotenoid dioxygenase (R06952), EC 1.13.11.51
   O2, oxygen + 9'-cis-Neoxanthin <=> Xanthoxin + C25-Allenic-apo-aldehyde  (chloroplast)
   Genes: ATBla_1_3G23530

236. UDPG epimerase (UGE_h), EC 5.1.3.2
   UDP-Glucose <=> UDP-alpha-D-galactose  (chloroplast)
   Genes: ATBla_1_2G38220

237. 13-lipoperoxidase (LOX_h), EC 1.13.11.12
   O2, oxygen [chloroplast] + [FA0101] FA 18:3(9Z,12Z,15Z) [chloroplastMembrane] => [FA0200] FA 18:3;O2 [(9Z,11E,15Z)-(13S)-Hydroperoxyoctadeca-9,11,15-trienoate] [chloroplastMembrane]
   Genes: ATBla_1_1G60030 or ATBla_1_1G64760 or ATBla_1_3G41240

238. Allene oxide synthase (AOS_h), EC 4.2.1.92
   [FA0200] FA 18:3;O2 [(9Z,11E,15Z)-(13S)-Hydroperoxyoctadeca-9,11,15-trienoate] [chloroplastMembrane] => H2O, water [chloroplast] + [FA0200] FA 18:4;O [(9Z)-(13S)-12,13-Epoxyoctadeca-9,11,15-trienoate] [chloroplastMembrane]
   Genes: ATBla_1_1G22160 or ATBla_1_5G41830

239. Allene oxide cyclase (AOX_h), EC 5.3.99.6
   [FA0200] FA 18:4;O [(9Z)-(13S)-12,13-Epoxyoctadeca-9,11,15-trienoate] => [FA0201] FA 18:4;O [(15Z)-12-Oxophyto-10,15-dienoate]  (chloroplastMembrane)
   Genes: ATBla_1_3G34750 or ATBla_1_3G34760 or ATBla_1_3G34770

240. 7,9,7',9'-tetracis-lycopene cis-trans-isomerase (R07512), EC 5.2.1.13
   7,9,7',9'-tetracis-Lycopene => Lycopene  (chloroplast)
   Genes: At1g06820
   Note: Imported from aragem model, gpr from Uniprot

241. violaxanthin:ascorbate oxidoreductase (R10055), EC 1.23.5.1
   2 Ascorbate + Violaxanthin => 2 H2O, water + 2 Dehydroascorbate + Zeaxanthin  (chloroplast)
   Genes: At1g08550
   Note: Imported from aragem model, gpr from Uniprot

242. (S)-malate:NAD+ oxidoreductase (decarboxylating) (R00214), EC 1.1.1.38, 1.1.1.39
   NAD+ + Malate => NADH + CO2, carbon dioxide + Pyruvate  (chloroplast)
   Note: Imported from aragem model, gpr from Uniprot

243. 1D-myo-inositol-3-phosphate lyase (isomerizing) (R07324), EC 5.5.1.4
   D-Glucose 6-phosphate => 1D-myo-Inositol 3-phosphate  (chloroplast)

244. Fe2+:NAD+ oxidoreductase; (R00092), EC 1.16.1.7
   NADH + 2 Fe3+ => NAD+ + H+, proton + 2 Fe2+  (chloroplast)
   Genes: At5g49740
   Note: Imported from aragem model, gpr from Uniprot

245. R07510, EC 1.14.99.-
   15-cis-Phytoene + 2 Plastoquinone-9 => 9,9'-dicis-zeta-Carotene + 2 Plastoquinol-9  (chloroplast)
   Genes: At4g19170 or At3g63520
   Note: Imported from aragem model, gpr from Uniprot; Modified to account for stoichiometry; Mechanism unknown

246. R11100, EC 4.1.99.1, 4.1.99.2, 4.3.1.17, 4.3.3.8
   Dehydroalanine => 2-Iminopropanoate  (chloroplast)
   Genes: P25306
   Note: Evidence and GPR from Uniprot or BRENDA

247. valine:(S)-3-methyl-2-oxopentanoate aminotransferase (R02200), EC 2.6.1.32
   L-Valine + (S)-3-Methyl-2-oxopentanoic acid => H+, proton + 3-Methyl-2-oxobutanoate + L-Isoleucine  (chloroplast)
   Genes: unknown gene
   Note: Evidence and GPR from Uniprot or BRENDA

248. 2-acetolactate methylmutase (R03052), EC 5.4.99.3
   2-Acetolactate => 3-Hydroxy-3-methyl-2-oxobutanoic acid  (chloroplast)
   Genes: GRMZM2G004382_T02.CDS or GRMZM2G004382_T01.CDS
   Note: Evidence and GPR from Uniprot or BRENDA

249. L-serine hydro-lyase (adding indole; L-tryptophan-forming) (R00674), EC 4.2.1.20
   Serine + Indole => H2O, water + L-Tryptophan  (chloroplast)
   Genes: (ATBla_1_3G50200 and (ATBla_1_4G34000 or ATBla_1_5G53570)) or (ATBla_1_3G50200 and (ATBla_1_4G34000 or ATBla_1_5G53570))

250. sedoheptulose 1,7-bisphosphate D-glyceraldehyde-3-phosphate-lyase (R01829), EC 4.1.2.13
   Sedoheptulose 1,7-bisphosphate <=> Dihydroxyacetone phosphate + Erythrose 4-phosphate  (chloroplast)
   Genes: ATBla_1_2G10120 or ATBla_1_2G21350 or ATBla_1_4G45840

251. Quinolinate synthase (QS_h), EC 2.5.1.72
   Dihydroxyacetone phosphate + iminoaspartate => 2 H2O, water + Orthophosphate + H+, proton + quinolinate  (chloroplast)
   Genes: ATBla_1_5G49180

252. D-erythro-1-(Imidazol-4-yl)glycerol 3-phosphate hydro-lyase (R03457), EC 4.2.1.19
   D-erythro-1-(Imidazol-4-yl)glycerol 3-phosphate => H2O, water + 3-(Imidazol-4-yl)-2-oxopropyl phosphate  (chloroplast)
   Genes: ATBla_1_3G31670 or ATBla_1_4G21820

253. R12689, EC 2.8.1.2
   Mercaptopyruvate + [Protein]-L-cysteine => Pyruvate + H+, proton + [Protein]-S-sulfanyl-L-cysteine  (chloroplast)
   Note: Evidence and GPR from Uniprot or BRENDA